AGORA2 Enterococcus faecalis TX2137: Heme synthesis
Organism: Enterococcus faecalis TX2137
7 reactions and 2 genes.

1. Ferrochelatase, Cytosol
   Fe2+ + Protoporphyrin -> 2 H+ + Protoheme  (cytosol)
   Genes: HMPREF9494_RS14245

2. glutamate-1-semialdehyde aminotransferase, EC 5.4.3.8
   L-Glutamate 1-semialdehyde <-> 5-Amino-4-oxopentanoate  (cytosol)

3. Porphobilinogen Synthase, EC 4.2.1.24
   2 5-Amino-4-oxopentanoate -> 2 H2O + H+ + Porphobilinogen  (cytosol)

4. Hydroxymethylbilane Synthase, EC 2.5.1.61, 4.3.1.8
   H2O + 4 Porphobilinogen -> Hydroxymethylbilane + 4 Ammonium  (cytosol)

5. Uroporphyrinogen-Iii Synthase, EC 4.2.1.75
   Hydroxymethylbilane -> H2O + Uroporphyrinogen III  (cytosol)

6. Uroporphyrinogen Decarboxylase (Uroporphyrinogen Iii), EC 4.1.1.37
   4 H+ + Uroporphyrinogen III -> 4 CO2 + Coproporphyrinogen III  (cytosol)

7. Coproporphyrinogen Oxidase (O2 Required), EC 1.3.3.3
   Coproporphyrinogen III + 2 H+ + O2 -> 2 CO2 + 2 H2O + Protoporphyrinogen IX  (cytosol)
   Genes: HMPREF9494_RS08110